Oleispira_sp_MAG_04_testmultiplegenomes (TheMEMOLab/SalmonMicrobialGenomeAtlas_SMGA): Propanoate metabolism
Organism: an organism or community that the file does not name
6 reactions and 10 genes.

reaction | equation | compartment | EC | gene rule | PMID
AACOAT: Acetoacetyl Coenzyme A:Acetate Coa-Transferase | Acetoacetate + ATP + CoA → Acetoacetyl-CoA + AMP + Diphosphate | cytosol | 6.2.1.16 | Oleispira_sp._MAG_04__testmultiplegenomes.RAST.CDS.3849 or Oleispira_sp._MAG_04__testmultiplegenomes.RAST.CDS.393 or Oleispira_sp._MAG_04__testmultiplegenomes.RAST.CDS.1738 or Oleispira_sp._MAG_04__testmultiplegenomes.RAST.CDS.3682 | -
ACOAR: Acylyl-CoA reductase | H+ + NADPH + acryloyl-CoA(4-) ⇌ NADP+ + Propanoyl-CoA | cytosol | - | Oleispira_sp._MAG_04__testmultiplegenomes.RAST.CDS.2974 | -
PPCOAC: Propionyl-CoA carboxylase | ATP + Bicarbonate + Propanoyl-CoA → ADP + H+ + (S)-methylmalonyl-CoA(5-) + phosphate | cytosol | 6.4.1.3 | Oleispira_sp._MAG_04__testmultiplegenomes.RAST.CDS.449 or Oleispira_sp._MAG_04__testmultiplegenomes.RAST.CDS.450 | -
MME: methylmalonyl-CoA epimerase | (R)-methylmalonyl-CoA(5-) ⇌ (S)-methylmalonyl-CoA(5-) | cytosol | 5.1.99.1 | Oleispira_sp._MAG_04__testmultiplegenomes.RAST.CDS.451 | -
PTA2: Phosphate acetyltransferase | phosphate + Propanoyl-CoA → CoA + Propanoyl phosphate | cytosol | 2.3.1.222, 2.3.1.8 | Oleispira_sp._MAG_04__testmultiplegenomes.RAST.CDS.2732 | -
MMM2r: Methylmalonyl-CoA mutase | Succinyl-CoA ⇌ (R)-methylmalonyl-CoA(5-) | cytosol | - | Oleispira_sp._MAG_04__testmultiplegenomes.RAST.CDS.452 | -